GCF_964084875.1_Leuconostoc_carnosum_A1b-VegA_protein_gapfilled_noO2_appliedMedium (Shinzen31/models_gapfilled): Pyruvate metabolism
Organism: an organism or community that the file does not name
4 reactions and 4 genes.
The model file names no subsystems; reactions are grouped by the subsystem or pathway that their identifiers have in BiGG, VMH, KEGG or MetaCyc, so a group may be only a fragment of its pathway.

- NAD + D-Lactate ⇌ NADH + Pyruvate + H+ in the cytosol. (R)-Lactate:NAD+ oxidoreductase (EC 1.1.1.28), encoded by WP_014973556.1 or WP_014974735.1.
- Formate + Acetyl-CoA ⇌ CoA + Pyruvate in the cytosol. Acetyl-CoA:formate C-acetyltransferase (EC 2.3.1.54), no gene assigned.
- O2 + Phosphate + Pyruvate + H+ → CO2 + H2O2 + Acetylphosphate in the cytosol. Pyruvate:oxygen 2-oxidoreductase (phosphorylating) (EC 1.2.3.3), encoded by WP_150280448.1.
- Oxaloacetate + Phosphate + H+ ⇌ H2O + CO2 + Phosphoenolpyruvate in the cytosol. phosphate:oxaloacetate carboxy-lyase (adding phosphate;phosphoenolpyruvate-forming) (EC 4.1.1.31), encoded by WP_014973897.1.